Galactitol and Galactonate Degradation (SMP0404596)

Organism: Bacteroides finegoldii DSM 17565
Category: Metabolite Pathway / Metabolic
Propagated by homology from SMP0000840

Description
Escherichia coli can solely use D-galactonate as a carbon and energy source. The initial step, after the transport of galactonic acid into the cell is the dehydration of D-galactonate to 2-dehydro-3-deoxy-D-galactonate by D-galactonate dehydratase. Subsequent phosphorylation by 2-dehydro-3-deoxygalactonate kinase and aldol cleavage by 2-oxo-3-deoxygalactonate 6-phosphate aldolase produces pyruvate and D-glyceraldehyde-3-phosphate, which enter central metabolism. Galactitol can also be utilized by E. coli K-12 as the sole source of carbon and energy. Each enters the cell via a specific phosphotransferase system, so the first intracellular species is D-galactitol-1-phosphate or D-galactitol-6-phosphate, which are identical. This sugar alcohol phosphate becomes the substrate for a dehydrogenase that oxidizes its 2-alcohol group to a keto group. Galactitol-1-phosphate is dehydrogenated to tagatose-6-phosphate which is then acted on by a kinase and an aldose and eventually is converted to glycolysis intermediates.